# Cardiolipin Biosynthesis CL(22:6(4Z,7Z,10Z,13Z,16Z,19Z)/18:4(6Z,9Z,12Z,15Z)/18:1(9Z)/22:5(4Z,7Z,10Z,13Z,16Z)) (SMP0245092)

Organism: Homo sapiens
Category: Metabolite Pathway / Metabolic

## Summary
Cardiolipin (CL) is an important component of the inner mitochondrial membrane where it constitutes about 20% of the total lipid composition. It is essential for the optimal function of numerous enzymes that are involved in mitochondrial energy metabolism (Wikipedia). Cardiolipin biosynthesis occurs mainly in the mitochondria, but there also exists an alternative synthesis route for CDP-diacylglycerol that takes place in the endoplasmic reticulum. This second route may supplement this pathway. All membrane-localized enzymes are coloured dark green in the image. First, dihydroxyacetone phosphate (or glycerone phosphate) from glycolysis is used by the cytosolic enzyme glycerol-3-phosphate dehydrogenase [NAD(+)] to synthesize sn-glycerol 3-phosphate. Second, the mitochondrial outer membrane enzyme glycerol-3-phosphate acyltransferase esterifies an acyl-group to the sn-1 position of sn-glycerol 3-phosphate to form 1-acyl-sn-glycerol 3-phosphate (lysophosphatidic acid or LPA). Third, the enzyme 1-acyl-sn-glycerol-3-phosphate acyltransferase converts LPA into phosphatidic acid (PA or 1,2-diacyl-sn-glycerol 3-phosphate) by esterifying an acyl-group to the sn-2 position of the glycerol backbone. PA is then transferred to the inner mitochondrial membrane to continue cardiolipin synthesis. Fourth, magnesium-dependent phosphatidate cytidylyltransferase catalyzes the conversion of PA into CDP-diacylglycerol. Fifth, CDP-diacylglycerol--glycerol-3-phosphate 3-phosphatidyltransferase synthesizes phosphatidylglycerophosphate (PGP). Sixth, phosphatidylglycerophosphatase and protein-tyrosine phosphatase dephosphorylates PGP to form phosphatidylglycerol (PG). Last, cardiolipin synthase catalyzes the synthesis of cardiolipin by transferring a phosphatidyl group from a second CDP-diacylglycerol to PG. It requires a divalent metal cation cofactor.

## Reactions among these elements
1. Dihydroxyacetone phosphate + NADH => Glycerol 3-phosphate + NAD; enzyme: Glycerol-3-phosphate dehydrogenase [NAD(+)], cytoplasmic (GPD1)
2. Docosahexaenoyl-CoA + Glycerol 3-phosphate => Coenzyme A + LysoPA(22:6(4Z,7Z,10Z,13Z,16Z,19Z)/0:0); enzyme: Glycerol-3-phosphate acyltransferase (GPAM)

## Proteins
Glycerol-3-phosphate dehydrogenase [NAD(+)], cytoplasmic (GPD1, P21695); 1-Acyl-sn-glycerol-3-phosphate acyltransferase epsilon (AGPAT5, Q9NUQ2); Phosphatidate cytidylyltransferase 2 (CDS2, O95674); CDP-diacylglycerol--glycerol-3-phosphate 3-phosphatidyltransferase, mitochondrial (PGS1, Q32NB8); Phosphatidylglycerophosphatase and protein-tyrosine phosphatase 1 (PTPMT1, Q8WUK0); Cardiolipin synthase (CRLS1, Q9UJA2); Glycerol-3-phosphate acyltransferase

## Genes in the diagram
GPAM

## Metabolites
CDP-DG(18:1(9Z)/22:5(4Z,7Z,10Z,13Z,16Z)); Coenzyme A; Cytidine monophosphate; Cytidine triphosphate; Dihydroxyacetone phosphate; Docosahexaenoyl-CoA; Glycerol 3-phosphate; Hydrogen Ion; LysoPA(22:6(4Z,7Z,10Z,13Z,16Z,19Z)/0:0); NAD; NADH; PA(22:6(4Z,7Z,10Z,13Z,16Z,19Z)/18:4(6Z,9Z,12Z,15Z)); PG(16:0/16:0); Phosphate; Pyrophosphate; Stearidonoyl-CoA; Water

## References
PMID 16678169, PMID 21173190, PMID 22409430, PMID 16460752, PMID 24549054, PMID 7772607, PMID 14702039, PMID 17974005